EMBL GEMs Sutterella parvirubra YIT 11816: Fatty Acid Metabolism
Organism: Sutterella parvirubra YIT 11816
5 reactions.
The model file names no subsystems; reactions are grouped by the subsystem or pathway that their identifiers have in BiGG, VMH, KEGG or MetaCyc, so a group may be only a fragment of its pathway.

1. Palmitoyl CoA desaturase  n C160CoA   n C161CoA (DESAT16), EC 1.14.19.1
   H+ + NADPH + O2 + Palmitoyl-CoA (n-C16:0CoA) => 2 H2O + Hexadecenoyl-CoA (n-C16:1CoA) + NADP+  (cytosol)

2. Stearoyl CoA desaturase  n C180CoA   n C181CoA (DESAT18), EC 1.14.19.1
   H+ + NADPH + O2 + Stearoyl-CoA (n-C18:0CoA) => 2 H2O + NADP+ + Octadecenoyl-CoA (n-C18:1CoA)  (cytosol)

3. FAO10
   ATP + 9 CoA + 7 FAD + 8 H2O + 8 NAD+ + Octadecenoate (n-C18:1) => 9 Acetyl-CoA + AMP + 7 FADH2 + 8 H+ + 8 NADH + Diphosphate  (cytosol)

4. PLCD
   H2O + Phosphatidyl 1D myo inositol => 1,2-Diacyl-sn-glycerol (dihexadecanoyl, n-C16:0) + H+ + 1D-myo-Inositol 1-phosphate  (cytosol)

5. PLIPA1E180, EC 3.1.1.32
   H2O + Phosphatidylethanolamine (dioctadecanoyl, n-C18:0) => 2-Acyl-sn-glycero-3-phosphoethanolamine (n-C18:0) + H+ + Octadecanoate (n-C18:0)  (cytosol)